Dielma_fastidiosa_AF31 (FreilichLab/Supplementary_methanogenesis): Atrazine degradation
Organism: Dielma fastidiosa
4 reactions and 2 genes.
The model file names no subsystems; reactions are grouped by the subsystem or pathway that their identifiers have in BiGG, VMH, KEGG or MetaCyc, so a group may be only a fragment of its pathway.

- H+ + H2O + Cyromazine ⇌ N-Cyclopropylammeline + NH3 in the cytosol_0. rxn04779 (EC 3.5.4.-), encoded by fig_6666666_901742_peg_3531.
- H+ + H2O + N-Cyclopropylammeline ⇌ N-Cyclopropylammelide + NH3 in the cytosol_0. rxn04780 (EC 3.5.4.-), encoded by fig_6666666_901742_peg_3531.
- H+ + H2O + N-Cyclopropylammelide ⇌ Cyclopropylamine + Cyanuric acid in the cytosol_0. rxn04781 (EC 3.5.4.-), encoded by fig_6666666_901742_peg_3531.
- H2O + Biuret ⇌ NH3 + Allophanate in the cytosol_0. biuret amidohydrolase (EC 3.5.1.84), encoded by fig_6666666_901742_peg_3269.

Genes: fig_6666666_901742_peg_3531, fig_6666666_901742_peg_3269